# Cardiolipin Biosynthesis CL(16:0/22:5(7Z,10Z,13Z,16Z,19Z)/14:0/16:1(9Z)) (SMP0207977)

Organism: Homo sapiens
Category: Metabolite Pathway / Metabolic

## Reactions among these elements
1. Dihydroxyacetone phosphate + NADH => Glycerol 3-phosphate + NAD; enzyme: Glycerol-3-phosphate dehydrogenase [NAD(+)], cytoplasmic (GPD1)
2. LysoPA(16:0/0:0) + Clupanodonoyl-CoA => PA(16:0/22:5(7Z,10Z,13Z,16Z,19Z)) + Coenzyme A; enzyme: 1-Acyl-sn-glycerol-3-phosphate acyltransferase epsilon (AGPAT5)
3. Cytidine triphosphate + PA(16:0/22:5(7Z,10Z,13Z,16Z,19Z)) => Pyrophosphate + CDP-DG(16:0/22:5(7Z,10Z,13Z,16Z,19Z)); enzyme: Phosphatidate cytidylyltransferase 2 (CDS2)
4. CDP-DG(16:0/22:5(7Z,10Z,13Z,16Z,19Z)) + Glycerol 3-phosphate => PGP(16:0/22:5(7Z,10Z,13Z,16Z,19Z)) + Cytidine monophosphate; enzyme: CDP-diacylglycerol--glycerol-3-phosphate 3-phosphatidyltransferase, mitochondrial (PGS1)

## Proteins
Glycerol-3-phosphate dehydrogenase [NAD(+)], cytoplasmic (GPD1, P21695); 1-Acyl-sn-glycerol-3-phosphate acyltransferase epsilon (AGPAT5, Q9NUQ2); Phosphatidate cytidylyltransferase 2 (CDS2, O95674); CDP-diacylglycerol--glycerol-3-phosphate 3-phosphatidyltransferase, mitochondrial (PGS1, Q32NB8); Phosphatidylglycerophosphatase and protein-tyrosine phosphatase 1 (PTPMT1, Q8WUK0); Cardiolipin synthase (CRLS1, Q9UJA2); Glycerol-3-phosphate acyltransferase

## Genes in the diagram
GPAM

## Metabolites
CDP-DG(14:0/16:1(9Z)); CDP-DG(16:0/22:5(7Z,10Z,13Z,16Z,19Z)); Clupanodonoyl-CoA; Coenzyme A; Cytidine monophosphate; Cytidine triphosphate; Dihydroxyacetone phosphate; Glycerol 3-phosphate; Hydrogen Ion; LysoPA(16:0/0:0); NAD; NADH; PA(16:0/22:5(7Z,10Z,13Z,16Z,19Z)); PG(16:0/16:0); PGP(16:0/22:5(7Z,10Z,13Z,16Z,19Z)); Phosphate; Pyrophosphate; Water

## Summary
Cardiolipin (CL) is an important component of the inner mitochondrial membrane where it constitutes about 20% of the total lipid composition. It is essential for the optimal function of numerous enzymes that are involved in mitochondrial energy metabolism (Wikipedia). Cardiolipin biosynthesis occurs mainly in the mitochondria, but there also exists an alternative synthesis route for CDP-diacylglycerol that takes place in the endoplasmic reticulum. This second route may supplement this pathway. All membrane-localized enzymes are coloured dark green in the image. First, dihydroxyacetone phosphate (or glycerone phosphate) from glycolysis is used by the cytosolic enzyme glycerol-3-phosphate dehydrogenase [NAD(+)] to synthesize sn-glycerol 3-phosphate. Second, the mitochondrial outer membrane enzyme glycerol-3-phosphate acyltransferase esterifies an acyl-group to the sn-1 position of sn-glycerol 3-phosphate to form 1-acyl-sn-glycerol 3-phosphate (lysophosphatidic acid or LPA). Third, the enzyme 1-acyl-sn-glycerol-3-phosphate acyltransferase converts LPA into phosphatidic acid (PA or 1,2-diacyl-sn-glycerol 3-phosphate) by esterifying an acyl-group to the sn-2 position of the glycerol backbone. PA is then transferred to the inner mitochondrial membrane to continue cardiolipin synthesis. Fourth, magnesium-dependent phosphatidate cytidylyltransferase catalyzes the conversion of PA into CDP-diacylglycerol. Fifth, CDP-diacylglycerol--glycerol-3-phosphate 3-phosphatidyltransferase synthesizes phosphatidylglycerophosphate (PGP). Sixth, phosphatidylglycerophosphatase and protein-tyrosine phosphatase dephosphorylates PGP to form phosphatidylglycerol (PG). Last, cardiolipin synthase catalyzes the synthesis of cardiolipin by transferring a phosphatidyl group from a second CDP-diacylglycerol to PG. It requires a divalent metal cation cofactor.

## References
PMID 16678169, PMID 21173190, PMID 22409430, PMID 18238778, PMID 16460752, PMID 24549054, PMID 7772607, PMID 14702039, PMID 17974005